Organism: Homo sapiens
Category: Metabolic

## Description
A triglyceride (TG, triacylglycerol, TAG, or triacylglyceride) is an ester derived from glycerol and three fatty acids. Triglycerides are the main constituents of body fat in humans and other animals, as well as vegetable fat. They are also present in the blood to enable the bidirectional transference of adipose fat and blood glucose from the liver, and are a major component of human skin oils. (Wikipedia) De novo biosynthesis of triglycerides is also known as the phosphatidic acid pathway, and it is mainly associated with the liver and adipose tissue. All membrane-localized enzymes are coloured dark green in the image. First, dihydroxyacetone phosphate (or glycerone phosphate) from glycolysis is used by the cytosolic enzyme glycerol-3-phosphate dehydrogenase [NAD(+)] to synthesize sn-glycerol 3-phosphate. Second, the mitochondrial outer membrane enzyme glycerol-3-phosphate acyltransferase esterifies an acyl-group to the sn-1 position of sn-glycerol 3-phosphate to form 1-acyl-sn-glycerol 3-phosphate (lysophosphatidic acid or LPA). The next three steps are localized to the endoplasmic reticulum membrane. The enzyme 1-acyl-sn-glycerol-3-phosphate acyltransferase converts LPA into phosphatidic acid (1,2-diacyl-sn-glycerol 3-phosphate) by esterifying an acyl-group to the sn-2 position of the glycerol backbone. Next, magnesium-dependent phosphatidate phosphatase catalyzes the conversion of phosphatidic acid into diacylglycerol. Last, the enzyme diacylglycerol O-acyltransferase synthesizes triacylglycerol from diacylglycerol and a fatty acyl-CoA.

## Reactions
1. NADH + Dihydroxyacetone phosphate + Hydrogen Ion => NAD + Glycerol 3-phosphate; enzyme: Glycerol-3-phosphate dehydrogenase [NAD(+)], cytoplasmic (GPD1)
2. Eicosadienoyl-CoA + Glycerol 3-phosphate => Coenzyme A + LPA(20:2(11Z,14Z)/0:0); enzyme: Glycerol-3-phosphate acyltransferase 1, mitochondrial (GPAM)
3. Docosahexaenoyl-CoA + LPA(20:2(11Z,14Z)/0:0) => Coenzyme A + PA(20:2(11Z,14Z)/22:6(4Z,7Z,10Z,13Z,16Z,19Z)); enzyme: 1-acyl-sn-glycerol-3-phosphate acyltransferase alpha (AGPAT1)
4. Water + PA(20:2(11Z,14Z)/22:6(4Z,7Z,10Z,13Z,16Z,19Z)) => DG(20:2(11Z,14Z)/22:6(4Z,7Z,10Z,13Z,16Z,19Z)/0:0) + Phosphate; enzyme: Phosphatidate phosphatase LPIN1 (LPIN1)
5. Osbondoyl-CoA + DG(20:2(11Z,14Z)/22:6(4Z,7Z,10Z,13Z,16Z,19Z)/0:0) => Coenzyme A + TG(20:2(11Z,14Z)/22:6(4Z,7Z,10Z,13Z,16Z,19Z)/22:5(4Z,7Z,10Z,13Z,16Z)); enzyme: Diacylglycerol O-acyltransferase 1 (DGAT1)

## Linked pathways
Glycolysis via Dihydroxyacetone phosphate

## Proteins
Glycerol-3-phosphate acyltransferase 1, mitochondrial (GPAM, Q9HCL2); Glycerol-3-phosphate dehydrogenase [NAD(+)], cytoplasmic (GPD1, P21695); 1-acyl-sn-glycerol-3-phosphate acyltransferase alpha (AGPAT1, Q99943); Diacylglycerol O-acyltransferase 1 (DGAT1, O75907); Phosphatidate phosphatase LPIN1 (LPIN1, Q14693)

## Metabolites
Coenzyme A; DG(20:2(11Z,14Z)/22:6(4Z,7Z,10Z,13Z,16Z,19Z)/0:0); Dihydroxyacetone phosphate; Docosahexaenoyl-CoA; Eicosadienoyl-CoA; Glycerol 3-phosphate; Hydrogen Ion; LPA(20:2(11Z,14Z)/0:0); NAD; NADH; Osbondoyl-CoA; PA(20:2(11Z,14Z)/22:6(4Z,7Z,10Z,13Z,16Z,19Z)); Phosphate; TG(20:2(11Z,14Z)/22:6(4Z,7Z,10Z,13Z,16Z,19Z)/22:5(4Z,7Z,10Z,13Z,16Z)); Water

## References
PMID 18238778, PMID 21873652, PMID 16214399, PMID 8944226, PMID 24549054, PMID 7772607, PMID 14702039, PMID 17974005

Pathway: De Novo Triacylglycerol Biosynthesis TG(20:2(11Z,14Z)/22:6(4Z,7Z,10Z,13Z,16Z,19Z)/22:5(4Z,7Z,10Z,13Z,16Z)) (SMP0034829, PW035731)